LYSINE METABOLISM in an organism or community that the file does not name
Subsystem of Reduced_model_CF_WT_P6_Bio142 (LewisLabUCSD/iCHO3K), a genome-scale metabolic model of an organism or community that the file does not name. It holds 8 reactions and 9 genes.

1. Delta-1-Piperideine-6-carboxylate dehydrogenase
   h2o + nicotinamide adenine dinucleotide + 2,3,4,5-tetrahydropyridine-2-carboxylate <=> 2 proton + nicotinamide adenine dinucleotide - reduced + l 2 aminoadipate 6 semialdehyde c6h11no3  (cytosol)
   Genes: Aldh7a1

2. AAPSAS
   proton + h2o + 2,3,4,5-tetrahydropyridine-2-carboxylate <=> l 2 aminoadipate 6 semialdehyde c6h11no3  (cytosol)
   Genes: Aldh7a1

3. saccharopine dehydrogenase (NADP, L-lysine forming), mitochondrial, EC 1.5.1.8
   proton + 2-oxoglutarate + nicotinamide adenine dinucleotide phosphate - reduced + l-lysinium(1+) => h2o + nicotinamide adenine dinucleotide phosphate + l-saccharopinate(1-)  (mitochondrion)
   Genes: Aass

4. N6-(L-1,3-Dicarboxypropyl)-L-lysine:NAD+ oxidoreductase; N6-(L-1,3-Dicarboxypropyl)-L-lysine:NAD+ oxidoreductase (L-glutamate-forming) Lysine degradation EC:1.5.1.9
   h2o + nicotinamide adenine dinucleotide + l-saccharopinate(1-) <=> proton + l-glutamate(1-) + nicotinamide adenine dinucleotide - reduced + l 2 aminoadipate 6 semialdehyde c6h11no3  (mitochondrion)
   Genes: Sccpdh or Aass

5. L-aminoadipate-semialdehyde dehydrogenase (NADH), mitochondrial, EC 1.2.1.31
   h2o + nicotinamide adenine dinucleotide + l 2 aminoadipate 6 semialdehyde c6h11no3 => 2 proton + nicotinamide adenine dinucleotide - reduced + l 2 aminoadipate c6h10no4  (mitochondrion)
   Genes: Aldh7a1

6. 2-aminoadipate transaminase, EC 2.6.1.39
   2-oxoglutarate + l 2 aminoadipate c6h10no4 <=> l-glutamate(1-) + 2 oxoadipate c6h6o5  (mitochondrion)
   Genes: Aadat

7. 2-Oxoadipate:lipoamde 2-oxidoreductase(decarboxylating and acceptor-succinylating) (mitochondria), EC 1.2.1.52, 1.2.4.2, 1.8.1.4
   coenzyme a + nicotinamide adenine dinucleotide + 2 oxoadipate c6h6o5 => nicotinamide adenine dinucleotide - reduced + co2 + glutaryl coenzyme a  (mitochondrion)
   Genes: (Ogdh and Dlst and Dld) or (Ogdhl and Dlst and Dld) or (Dhtkd1 and Dlst and Dld)

8. saccharopine dehydrogenase (NAD, L-glutamate forming), mitochondrial, EC 1.5.1.10, 1.5.1.9
   h2o + nicotinamide adenine dinucleotide phosphate + l-saccharopinate(1-) => proton + l-glutamate(1-) + nicotinamide adenine dinucleotide phosphate - reduced + l 2 aminoadipate 6 semialdehyde c6h11no3  (mitochondrion)
   Genes: Sccpdh or Aass